Cardiolipin Biosynthesis CL(13:0/i-14:0/i-16:0/a-25:0) (SMP0197652)

Organism: Homo sapiens
Category: Metabolite Pathway / Metabolic

Summary
Cardiolipin (CL) is an important component of the inner mitochondrial membrane where it constitutes about 20% of the total lipid composition. It is essential for the optimal function of numerous enzymes that are involved in mitochondrial energy metabolism (Wikipedia). Cardiolipin biosynthesis occurs mainly in the mitochondria, but there also exists an alternative synthesis route for CDP-diacylglycerol that takes place in the endoplasmic reticulum. This second route may supplement this pathway. All membrane-localized enzymes are coloured dark green in the image. First, dihydroxyacetone phosphate (or glycerone phosphate) from glycolysis is used by the cytosolic enzyme glycerol-3-phosphate dehydrogenase [NAD(+)] to synthesize sn-glycerol 3-phosphate. Second, the mitochondrial outer membrane enzyme glycerol-3-phosphate acyltransferase esterifies an acyl-group to the sn-1 position of sn-glycerol 3-phosphate to form 1-acyl-sn-glycerol 3-phosphate (lysophosphatidic acid or LPA). Third, the enzyme 1-acyl-sn-glycerol-3-phosphate acyltransferase converts LPA into phosphatidic acid (PA or 1,2-diacyl-sn-glycerol 3-phosphate) by esterifying an acyl-group to the sn-2 position of the glycerol backbone. PA is then transferred to the inner mitochondrial membrane to continue cardiolipin synthesis. Fourth, magnesium-dependent phosphatidate cytidylyltransferase catalyzes the conversion of PA into CDP-diacylglycerol. Fifth, CDP-diacylglycerol--glycerol-3-phosphate 3-phosphatidyltransferase synthesizes phosphatidylglycerophosphate (PGP). Sixth, phosphatidylglycerophosphatase and protein-tyrosine phosphatase dephosphorylates PGP to form phosphatidylglycerol (PG). Last, cardiolipin synthase catalyzes the synthesis of cardiolipin by transferring a phosphatidyl group from a second CDP-diacylglycerol to PG. It requires a divalent metal cation cofactor.

Proteins
Glycerol-3-phosphate dehydrogenase [NAD(+)], cytoplasmic (GPD1, P21695); 1-Acyl-sn-glycerol-3-phosphate acyltransferase epsilon (AGPAT5, Q9NUQ2); Phosphatidate cytidylyltransferase 2 (CDS2, O95674); CDP-diacylglycerol--glycerol-3-phosphate 3-phosphatidyltransferase, mitochondrial (PGS1, Q32NB8); Phosphatidylglycerophosphatase and protein-tyrosine phosphatase 1 (PTPMT1, Q8WUK0); Cardiolipin synthase (CRLS1, Q9UJA2); Glycerol-3-phosphate acyltransferase

Genes in the diagram
GPAM

Metabolites
CDP-DG(i-16:0/a-25:0); Coenzyme A; Cytidine monophosphate; Cytidine triphosphate; Dihydroxyacetone phosphate; Glycerol 3-phosphate; Hydrogen Ion; Isotetradecanoyl-CoA; NAD; NADH; PG(16:0/16:0); Phosphate; Pyrophosphate; Tridecanoyl-CoA; Water

Reactions among these elements
1. Dihydroxyacetone phosphate + NADH => Glycerol 3-phosphate + NAD; catalysed by Glycerol-3-phosphate dehydrogenase [NAD(+)], cytoplasmic (GPD1)

References
PMID 16678169, PMID 21173190, PMID 22409430, PMID 18238778, PMID 16460752, PMID 24549054, PMID 7772607, PMID 14702039, PMID 17974005